Pseudomonas_A_stutzeri_MAG_01_testmultiplegenomes (TheMEMOLab/SalmonMicrobialGenomeAtlas_SMGA): Thiamine metabolism
Organism: an organism or community that the file does not name
9 reactions and 5 genes.

reaction | equation | compartment | EC | gene rule | PMID
AMPMS2: 4-amino-2-methyl-5-phosphomethylpyrimidine synthetase | 5-amino-1-(5-phospho-D-ribosyl)imidazole + H2O + NAD+ => 4-Amino-2-methyl-5-phosphomethylpyrimidine + 2 Formate + 3 H+ + NADH | cytosol | - | Pseudomonas_A_stutzeri_MAG_01__testmultiplegenomes.RAST.CDS.427 | -
PMPK: phosphomethylpyrimidine kinase | 4-Amino-2-methyl-5-phosphomethylpyrimidine + ATP => 2-Methyl-4-amino-5-hydroxymethylpyrimidine diphosphate + ADP | cytosol | 2.7.4.7 | Pseudomonas_A_stutzeri_MAG_01__testmultiplegenomes.RAST.CDS.3997 | -
TMPPP: thiamine-phosphate diphosphorylase | 2-Methyl-4-amino-5-hydroxymethylpyrimidine diphosphate + 4-Methyl-5-(2-phosphoethyl)-thiazole + H+ => Diphosphate + Thiamin monophosphate | cytosol | 2.5.1.3 | Pseudomonas_A_stutzeri_MAG_01__testmultiplegenomes.RAST.CDS.3998 | -
TMPK: thiamine-phosphate kinase | ATP + Thiamin monophosphate => ADP + Thiamine diphosphate | cytosol | 2.7.4.16 | Pseudomonas_A_stutzeri_MAG_01__testmultiplegenomes.RAST.CDS.293 | -
AMPMS3: 4-amino-2-methyl-5-phosphomethylpyrimidine synthetase | 5-amino-1-(5-phospho-D-ribosyl)imidazole + S-Adenosyl-L-methionine => 4-Amino-2-methyl-5-phosphomethylpyrimidine + carbon monoxide + 5-Deoxyadenosine + Formate + 2 H+ + L-methionine | cytosol | - | Pseudomonas_A_stutzeri_MAG_01__testmultiplegenomes.RAST.CDS.427 | -
GLYO: Glycine oxidase | Glycine + O2 => Hydrogen peroxide + Iminoglycine | cytosol | - | Pseudomonas_A_stutzeri_MAG_01__testmultiplegenomes.RAST.CDS.49 | -
GLYO1: Glycine oxidase | Glycine + H2O + O2 => glyoxylate + Hydrogen peroxide + Ammonium | cytosol | 1.4.3.19, 1.4.3.3 | Pseudomonas_A_stutzeri_MAG_01__testmultiplegenomes.RAST.CDS.49 | -
HMPK1: hydroxymethylpyrimidine kinase (ATP) | 4-Amino-5-hydroxymethyl-2-methylpyrimidine + ATP => 4-Amino-2-methyl-5-phosphomethylpyrimidine + ADP + H+ | cytosol | 2.7.1.49 | Pseudomonas_A_stutzeri_MAG_01__testmultiplegenomes.RAST.CDS.3997 | -
TMDPK: Thiamin Pyrophosphokinase (Ec 2.7.6.2) | ATP + Thiamin => AMP + H+ + Thiamine diphosphate | cytosol | 2.7.6.2 | - | -

Genes: Pseudomonas_A_stutzeri_MAG_01__testmultiplegenomes.RAST.CDS.427, Pseudomonas_A_stutzeri_MAG_01__testmultiplegenomes.RAST.CDS.49, Pseudomonas_A_stutzeri_MAG_01__testmultiplegenomes.RAST.CDS.3997, Pseudomonas_A_stutzeri_MAG_01__testmultiplegenomes.RAST.CDS.293, Pseudomonas_A_stutzeri_MAG_01__testmultiplegenomes.RAST.CDS.3998